proline synthesis in Arabidopsis thaliana
Subsystem of Arnold2014 (HAHerrmann/FluxSamplingComparison), a genome-scale metabolic model of Arabidopsis thaliana. It holds 13 reactions and 7 genes.

1. Glu kinase, EC 2.7.2.11
   Adenosine triphosphate + Glutamate -> Adenosine diphosphate + Glutamate 5-phosphate  (cytosol)
   Genes: P5CS1 or P5CS2

2. GluSeA dehydrogenase, EC 1.2.1.41
   Nicotinamide adenine dinucleotide phosphate - reduced + Glutamate 5-phosphate -> Orthophosphate + Nicotinamide adenine dinucleotide phosphate + Glutamate 5-semialdehyde  (cytosol)
   Genes: P5CS2 or P5CS1

3. spontaneous
   Glutamate 5-semialdehyde -> H+, proton + H2O, water + 1-Pyrroline-5-carboxylate  (cytosol)

4. P5C reductase, EC 1.5.1.2
   H+, proton + Nicotinamide adenine dinucleotide - reduced + 1-Pyrroline-5-carboxylate -> Nicotinamide adenine dinucleotide + Proline  (cytosol)
   Genes: P5CR

5. Glu kinase, EC 2.7.2.11
   Adenosine triphosphate + Glutamate -> Adenosine diphosphate + Glutamate 5-phosphate  (chloroplast)
   Genes: P5CS1 or P5CS2

6. GluSeA dehydrogenase, EC 1.2.1.41
   H+, proton + Nicotinamide adenine dinucleotide phosphate - reduced + Glutamate 5-phosphate -> Nicotinamide adenine dinucleotide phosphate + Orthophosphate + Glutamate 5-semialdehyde  (chloroplast)
   Genes: P5CS2 or P5CS1

7. spontaneous
   Glutamate 5-semialdehyde -> H2O, water + H+, proton + 1-Pyrroline-5-carboxylate  (chloroplast)

8. Arginase_m, EC 3.5.3.1
   H+, proton + H2O, water + Arginine -> Ornithine + Urea  (mitochondrion)
   Genes: ARGAH1 or ARGAH2

9. Orn aminotransferase, EC 2.6.1.13
   alpha-Ketoglutarate, 2-Oxoglutarate + Ornithine <-> Glutamate + Glutamate 5-semialdehyde  (mitochondrion)
   Genes: DELTA-OAT

10. spontaneous
   Glutamate 5-semialdehyde -> H+, proton + H2O, water + 1-Pyrroline-5-carboxylate  (mitochondrion)

11. Urease_m, EC 3.5.1.5
   H+, proton + H2O, water + Urea -> CO2, carbon dioxide + 2 Ammonia  (mitochondrion)
   Genes: URE

12. GluSeA dehydrogenase, EC 1.2.1.41
   H+, proton + Nicotinamide adenine dinucleotide phosphate - reduced + Glutamate 5-phosphate -> Orthophosphate + Nicotinamide adenine dinucleotide phosphate + Glutamate 5-semialdehyde  (mitochondrion)
   Genes: P5CS2 or P5CS1

13. Glu kinase, EC 2.7.2.11
   Adenosine triphosphate + Glutamate -> Adenosine diphosphate + Glutamate 5-phosphate  (mitochondrion)
   Genes: P5CS1 or P5CS2

Genes: ARGAH1, ARGAH2, URE, DELTA-OAT, P5CS1, P5CS2, P5CR